# 2-Oxocarboxylic acid metabolism - Leclercia pneumoniae
KEGG pathway lpnu01210
Organism: Leclercia pneumoniae (Prokaryotes > Bacteria > Enterobacteria > Leclercia)
Derived from the reference map by orthology, which does not show that the pathway is active here.
Only part of this genome's gene assignments is listed here.
Class: Pathway map

[Valine/isoleucine biosynthesis, pyruvate => valine / 2-oxobutanoate => isoleucine (module M00019, complete in this genome)]
1. Pyruvate => (S)-2-Acetolactate. (S)-2-Acetolactate + CO2 <=> 2 Pyruvate (R00226, EC 2.2.1.6). Catalysed by acetolactate synthase I/II/III large subunit: KQ929_00060, KQ929_03320, ilvI (KQ929_17245), ilvB (KQ929_20375); acetolactate synthase I/III small subunit: ilvN (KQ929_17240), ilvN (KQ929_20370); acetolactate synthase II small subunit: ilvM (KQ929_00065).
2. (S)-2-Acetolactate <=> 3-Hydroxy-3-methyl-2-oxobutanoic acid (R05071, EC 1.1.1.86). Catalysed by ketol-acid reductoisomerase: ilvC (KQ929_00090).
3. 3-Hydroxy-3-methyl-2-oxobutanoic acid => (R)-2,3-Dihydroxy-3-methylbutanoate. (R)-2,3-Dihydroxy-3-methylbutanoate + NADP+ <=> 3-Hydroxy-3-methyl-2-oxobutanoic acid + NADPH + H+ (R04440, EC 1.1.1.86). Catalysed by ketol-acid reductoisomerase: ilvC.
Alternative to steps 2-3: (S)-2-Acetolactate => (R)-2,3-Dihydroxy-3-methylbutanoate. (R)-2,3-Dihydroxy-3-methylbutanoate + NADP+ <=> (S)-2-Acetolactate + NADPH + H+ (R04439, EC 1.1.1.86). Catalysed by ketol-acid reductoisomerase: ilvC.
4. (R)-2,3-Dihydroxy-3-methylbutanoate => 3-Methyl-2-oxobutanoic acid. (R)-2,3-Dihydroxy-3-methylbutanoate <=> 3-Methyl-2-oxobutanoic acid + H2O (R04441, EC 4.2.1.9). Catalysed by dihydroxy-acid dehydratase: ilvD (KQ929_00075).
5. 3-Methyl-2-oxobutanoic acid <=> L-Valine. Reaction R01214.
6. New starting compound: 2-Oxobutanoate => (S)-2-Aceto-2-hydroxybutanoate. Pyruvate + 2-Oxobutanoate <=> (S)-2-Aceto-2-hydroxybutanoate + CO2 (R08648, EC 2.2.1.6). Catalysed by acetolactate synthase I/II/III large subunit: KQ929_00060, KQ929_03320, ilvI, ilvB; acetolactate synthase I/III small subunit: ilvN; acetolactate synthase II small subunit: ilvM.
7. (S)-2-Aceto-2-hydroxybutanoate <=> (R)-3-Hydroxy-3-methyl-2-oxopentanoate (R05069, EC 1.1.1.86). Catalysed by ketol-acid reductoisomerase: ilvC.
8. (R)-3-Hydroxy-3-methyl-2-oxopentanoate => (R)-2,3-Dihydroxy-3-methylpentanoate. (R)-2,3-Dihydroxy-3-methylpentanoate + NADP+ <=> (R)-3-Hydroxy-3-methyl-2-oxopentanoate + NADPH + H+ (R05068, EC 1.1.1.86). Catalysed by ketol-acid reductoisomerase: ilvC.
9. (R)-2,3-Dihydroxy-3-methylpentanoate => (S)-3-Methyl-2-oxopentanoic acid. (R)-2,3-Dihydroxy-3-methylpentanoate <=> (S)-3-Methyl-2-oxopentanoic acid + H2O (R05070, EC 4.2.1.9). Catalysed by dihydroxy-acid dehydratase: ilvD.
10. (S)-3-Methyl-2-oxopentanoic acid <=> L-Isoleucine. Reaction R02199.

[Citrate cycle, first carbon oxidation, oxaloacetate => 2-oxoglutarate (module M00010, complete in this genome)]
1. Oxaloacetate + Acetyl-CoA => Citrate. Citrate + CoA <=> Acetyl-CoA + H2O + Oxaloacetate (R00351, EC 2.3.3.1). Catalysed by citrate synthase: gltA (KQ929_14645).
2. Citrate => Isocitrate. Citrate <=> cis-Aconitate + H2O (R01325, EC 4.2.1.3). Catalysed by aconitate hydratase 2 / 2-methylisocitrate dehydratase: acnB (KQ929_17040); aconitate hydratase A / 2-methylisocitrate dehydratase: acnA (KQ929_08940). Then: Isocitrate <=> cis-Aconitate + H2O (R01900, EC 4.2.1.3). Catalysed by aconitate hydratase 2 / 2-methylisocitrate dehydratase: acnB; aconitate hydratase A / 2-methylisocitrate dehydratase: acnA. Alternatively: Citrate <=> Isocitrate (R01324, EC 4.2.1.3). Catalysed by aconitate hydratase 2 / 2-methylisocitrate dehydratase: acnB; aconitate hydratase A / 2-methylisocitrate dehydratase: acnA.
3. Isocitrate => 2-Oxoglutarate. Isocitrate + NADP+ <=> Oxalosuccinate + NADPH + H+ (R01899, EC 1.1.1.42). Catalysed by isocitrate dehydrogenase: icd (KQ929_12260). Then: Oxalosuccinate <=> 2-Oxoglutarate + CO2 (R00268, EC 1.1.1.42). Catalysed by isocitrate dehydrogenase: icd. Alternatively: Isocitrate + NADP+ <=> 2-Oxoglutarate + CO2 + NADPH + H+ (R00267, EC 1.1.1.42). Catalysed by isocitrate dehydrogenase: icd.

[Ornithine biosynthesis, glutamate => ornithine (module M00028, complete in this genome)]
1. L-Glutamate => N-Acetyl-L-glutamate. Acetyl-CoA + L-Glutamate <=> CoA + N-Acetyl-L-glutamate (R00259, EC 2.3.1.1). Catalysed by amino-acid N-acetyltransferase: argA (KQ929_03795).
2. N-Acetyl-L-glutamate => N-Acetyl-L-glutamate 5-phosphate. ATP + N-Acetyl-L-glutamate <=> ADP + N-Acetyl-L-glutamate 5-phosphate (R02649, EC 2.7.2.8). Catalysed by acetylglutamate kinase: argB (KQ929_21250).
3. N-Acetyl-L-glutamate 5-phosphate => N-Acetyl-L-glutamate 5-semialdehyde. N-Acetyl-L-glutamate 5-semialdehyde + Orthophosphate + NADP+ <=> N-Acetyl-L-glutamate 5-phosphate + NADPH + H+ (R03443, EC 1.2.1.38). Catalysed by N-acetyl-gamma-glutamyl-phosphate reductase: argC (KQ929_21245).
4. N-Acetyl-L-glutamate 5-semialdehyde => N-Acetylornithine. Reaction R02283.
5. N-Acetylornithine => L-Ornithine. N-Acetylornithine + H2O <=> Acetate + L-Ornithine (R00669, EC 3.5.1.16). Catalysed by acetylornithine deacetylase: argE (KQ929_21240).

[Leucine biosynthesis, 2-oxoisovalerate => 2-oxoisocaproate (module M00432, complete in this genome)]
1. 3-Methyl-2-oxobutanoic acid + Acetyl-CoA => alpha-Isopropylmalate. alpha-Isopropylmalate + CoA <=> Acetyl-CoA + 3-Methyl-2-oxobutanoic acid + H2O (R01213, EC 2.3.3.13). Catalysed by 2-isopropylmalate synthase: leuA (KQ929_17260).
2. alpha-Isopropylmalate => (2R,3S)-3-Isopropylmalate. alpha-Isopropylmalate <=> 2-Isopropylmaleate + H2O (R03968, EC 4.2.1.33). Catalysed by 3-isopropylmalate/(R)-2-methylmalate dehydratase large subunit: leuC (KQ929_17270); 3-isopropylmalate/(R)-2-methylmalate dehydratase small subunit: leuD (KQ929_17275). Then: (2R,3S)-3-Isopropylmalate <=> 2-Isopropylmaleate + H2O (R04001, EC 4.2.1.33). Catalysed by 3-isopropylmalate/(R)-2-methylmalate dehydratase large subunit: leuC; 3-isopropylmalate/(R)-2-methylmalate dehydratase small subunit: leuD.
3. (2R,3S)-3-Isopropylmalate => 4-Methyl-2-oxopentanoate. (2R,3S)-3-Isopropylmalate + NAD+ <=> (2S)-2-Isopropyl-3-oxosuccinate + NADH + H+ (R04426, EC 1.1.1.85). Catalysed by 3-isopropylmalate dehydrogenase: leuB (KQ929_17265). Then: 4-Methyl-2-oxopentanoate + CO2 <=> (2S)-2-Isopropyl-3-oxosuccinate (R01652). Non-enzymatic.

[Pyruvate oxidation, pyruvate => acetyl-CoA (module M00307, complete in this genome)]
1. Pyruvate + Thiamin diphosphate => 2-(alpha-Hydroxyethyl)thiamine diphosphate. Pyruvate + Thiamin diphosphate <=> 2-(alpha-Hydroxyethyl)thiamine diphosphate + CO2 (R00014, EC 1.2.4.1, 2.2.1.6). Catalysed by pyruvate dehydrogenase E1 component: aceE (KQ929_17065); acetolactate synthase I/II/III large subunit: KQ929_00060, KQ929_03320, ilvI, ilvB; acetolactate synthase I/III small subunit: ilvN; acetolactate synthase II small subunit: ilvM.
2. 2-(alpha-Hydroxyethyl)thiamine diphosphate + Enzyme N6-(lipoyl)lysine <=> [Dihydrolipoyllysine-residue acetyltransferase] S-acetyldihydrolipoyllysine + Thiamin diphosphate (R03270, EC 1.2.4.1). Catalysed by pyruvate dehydrogenase E1 component: aceE.
3. [Dihydrolipoyllysine-residue acetyltransferase] S-acetyldihydrolipoyllysine => Acetyl-CoA + Enzyme N6-(dihydrolipoyl)lysine. Acetyl-CoA + Enzyme N6-(dihydrolipoyl)lysine <=> CoA + [Dihydrolipoyllysine-residue acetyltransferase] S-acetyldihydrolipoyllysine (R02569, EC 2.3.1.12). Catalysed by pyruvate dehydrogenase E2 component (dihydrolipoyllysine-residue acetyltransferase): aceF (KQ929_17060).
Alternative to steps 1-3: Pyruvate => Acetyl-CoA. Pyruvate + CoA + NAD+ <=> Acetyl-CoA + CO2 + NADH + H+ (R00209, EC 1.2.1.104). Catalysed by pyruvate dehydrogenase E1 component: aceE; dihydrolipoyl dehydrogenase: lpdA (KQ929_17055); pyruvate dehydrogenase E2 component (dihydrolipoyllysine-residue acetyltransferase): aceF. Alternatively: 2 Reduced ferredoxin + Acetyl-CoA + CO2 + 2 H+ <=> 2 Oxidized ferredoxin + Pyruvate + CoA (R01196, EC 1.2.7.1). Catalysed by pyruvate-ferredoxin/flavodoxin oxidoreductase: nifJ (KQ929_09140). Alternatively: Pyruvate + CoA + Oxidized flavodoxin <=> Acetyl-CoA + CO2 + Reduced flavodoxin (R10866, EC 1.2.8.1). Catalysed by pyruvate-ferredoxin/flavodoxin oxidoreductase: nifJ.
4. Enzyme N6-(dihydrolipoyl)lysine => Enzyme N6-(lipoyl)lysine. Enzyme N6-(dihydrolipoyl)lysine + NAD+ <=> Enzyme N6-(lipoyl)lysine + NADH + H+ (R07618, EC 1.8.1.4). Catalysed by dihydrolipoyl dehydrogenase: lpdA.

[Isoleucine biosynthesis, pyruvate => 2-oxobutanoate (module M00535, partly present)]
1. Pyruvate => (R)-2-Methylmalate. Reaction R07399.
2. (R)-2-Methylmalate => 2-Methylmaleate. (R)-2-Methylmalate <=> 2-Methylmaleate + H2O (R03896, EC 4.2.1.35). Catalysed by 3-isopropylmalate/(R)-2-methylmalate dehydratase large subunit: leuC; 3-isopropylmalate/(R)-2-methylmalate dehydratase small subunit: leuD.
3. 2-Methylmaleate => D-erythro-3-Methylmalate. 2-Methylmaleate + H2O <=> D-erythro-3-Methylmalate (R03898, EC 4.2.1.35). Catalysed by 3-isopropylmalate/(R)-2-methylmalate dehydratase large subunit: leuC; 3-isopropylmalate/(R)-2-methylmalate dehydratase small subunit: leuD.
4. D-erythro-3-Methylmalate => 2-Oxobutanoate. 2-Oxobutanoate + CO2 + NADH + H+ <=> D-erythro-3-Methylmalate + NAD+ (R00994, EC 1.1.1.85). Catalysed by 3-isopropylmalate dehydrogenase: leuB.

[Further reactions]
L-Aspartate => 4-Phospho-L-aspartate. ATP + L-Aspartate <=> ADP + 4-Phospho-L-aspartate (R00480, EC 2.7.2.4). Catalysed by aspartate kinase: lysC (KQ929_19355).
4-Phospho-L-aspartate => L-Aspartate 4-semialdehyde. L-Aspartate 4-semialdehyde + Orthophosphate + NADP+ <=> 4-Phospho-L-aspartate + NADPH + H+ (R02291, EC 1.2.1.11). Catalysed by aspartate-semialdehyde dehydrogenase: asd (KQ929_01020).
2-Oxoglutarate <=> L-Glutamate. L-Alanine + 2-Oxoglutarate <=> Pyruvate + L-Glutamate (R00258, EC 2.6.1.2). Catalysed by alanine-synthesizing transaminase: alaA (KQ929_06005).
Links 2-Oxoglutarate + L-Phenylalanine and L-Glutamate + Phenylpyruvate. L-Phenylalanine + 2-Oxoglutarate <=> Phenylpyruvate + L-Glutamate (R00694, EC 2.6.1.1). Catalysed by aspartate aminotransferase: aspC (KQ929_13420).
Links 2-Oxoglutarate + L-Tyrosine and L-Glutamate + 3-(4-Hydroxyphenyl)pyruvate. L-Tyrosine + 2-Oxoglutarate <=> 3-(4-Hydroxyphenyl)pyruvate + L-Glutamate (R00734, EC 2.6.1.1). Catalysed by aspartate aminotransferase: aspC.
2-Oxoglutarate => Succinyl-CoA. 2-Oxoglutarate + CoA + NAD+ <=> Succinyl-CoA + CO2 + NADH + H+ (R08549, EC 1.2.1.105). Catalysed by 2-oxoglutarate dehydrogenase E1 component: sucA (KQ929_14620); dihydrolipoyl dehydrogenase: lpdA; 2-oxoglutarate dehydrogenase E2 component (dihydrolipoamide succinyltransferase): odhB (KQ929_14615).
2-Oxoadipate => Glutaryl-CoA. 2-Oxoadipate + CoA + NAD+ <=> Glutaryl-CoA + CO2 + NADH + H+ (R01933, EC 1.2.1.-). Catalysed by dihydrolipoyl dehydrogenase: lpdA; 2-oxoglutarate dehydrogenase E2 component (dihydrolipoamide succinyltransferase): odhB.
3-Methyl-2-oxobutanoic acid => 2-Methylpropanoyl-CoA. 3-Methyl-2-oxobutanoic acid + CoA + NAD+ <=> 2-Methylpropanoyl-CoA + CO2 + NADH + H+ (R01210, EC 1.2.1.25). Catalysed by dihydrolipoyl dehydrogenase: lpdA.
(S)-3-Methyl-2-oxopentanoic acid => (S)-2-Methylbutanoyl-CoA. (S)-3-Methyl-2-oxopentanoic acid + CoA + NAD+ <=> (S)-2-Methylbutanoyl-CoA + CO2 + NADH + H+ (R03171, EC 1.2.1.25). Catalysed by dihydrolipoyl dehydrogenase: lpdA.
Oxaloacetate <=> L-Aspartate. L-Aspartate + 2-Oxoglutarate <=> Oxaloacetate + L-Glutamate (R00355, EC 2.6.1.1). Catalysed by aspartate aminotransferase: aspC.
alpha-Isopropylmalate => (2R,3S)-3-Isopropylmalate. (2R,3S)-3-Isopropylmalate <=> alpha-Isopropylmalate (R10170, EC 4.2.1.33). Catalysed by 3-isopropylmalate/(R)-2-methylmalate dehydratase large subunit: leuC; 3-isopropylmalate/(R)-2-methylmalate dehydratase small subunit: leuD.
(2R,3S)-3-Isopropylmalate => 4-Methyl-2-oxopentanoate. (2R,3S)-3-Isopropylmalate + NAD+ <=> 4-Methyl-2-oxopentanoate + CO2 + NADH + H+ (R10052, EC 1.1.1.85). Catalysed by 3-isopropylmalate dehydrogenase: leuB.
4-Methyl-2-oxopentanoate => 3-Methylbutanoyl-CoA. 4-Methyl-2-oxopentanoate + CoA + NAD+ <=> 3-Methylbutanoyl-CoA + CO2 + NADH + H+ (R01651, EC 1.2.1.25). Catalysed by dihydrolipoyl dehydrogenase: lpdA.
2-(2'-Methylthio)ethylmalic acid <=> 3-(2'-Methylthio)ethylmalic acid (R08620, EC 4.2.1.170). Catalysed by 3-isopropylmalate/(R)-2-methylmalate dehydratase large subunit: leuC.
2-(3'-Methylthio)propylmalic acid <=> 3-(3'-Methylthio)propylmalic acid (R08624, EC 4.2.1.170). Catalysed by 3-isopropylmalate/(R)-2-methylmalate dehydratase large subunit: leuC.
2-(4'-Methylthio)butylmalic acid <=> 3-(4'-Methylthio)butylmalic acid (R08628, EC 4.2.1.170). Catalysed by 3-isopropylmalate/(R)-2-methylmalate dehydratase large subunit: leuC.
2-(5'-Methylthio)pentylmalic acid <=> 3-(5'-Methylthio)pentylmalic acid (R08634, EC 4.2.1.170). Catalysed by 3-isopropylmalate/(R)-2-methylmalate dehydratase large subunit: leuC.
2-(6'-Methylthio)hexylmalic acid <=> 3-(6'-Methylthio)hexylmalic acid (R08641, EC 4.2.1.170). Catalysed by 3-isopropylmalate/(R)-2-methylmalate dehydratase large subunit: leuC.
2-(7'-Methylthio)heptylmalic acid <=> 3-(7'-Methylthio)heptylmalic acid (R08645, EC 4.2.1.170). Catalysed by 3-isopropylmalate/(R)-2-methylmalate dehydratase large subunit: leuC.

[Modules complete in this genome]
Valine/isoleucine biosynthesis, pyruvate => valine / 2-oxobutanoate => isoleucine (M00019)
Ornithine biosynthesis, glutamate => ornithine (M00028)
Citrate cycle, first carbon oxidation, oxaloacetate => 2-oxoglutarate (M00010)
Citrate cycle, second carbon oxidation, 2-oxoglutarate => oxaloacetate (M00011)
Leucine biosynthesis, 2-oxoisovalerate => 2-oxoisocaproate (M00432)
Pyruvate oxidation, pyruvate => acetyl-CoA (M00307)
